# Galactose metabolism - Sulfitobacter sp. JL08
KEGG pathway suli00052
Organism: Sulfitobacter sp. JL08 (Prokaryotes > Bacteria > Alphaproteobacteria > Sulfitobacter)
Projected from a reference pathway through KEGG orthologs, so not all of it need apply to this organism.
Class: Metabolism > Carbohydrate metabolism

[Reactions]
  UDP-alpha-D-galactose <=> UDP-glucose. UDP-glucose <=> UDP-alpha-D-galactose (R00291, EC 5.1.3.2). Catalysed by UDP-glucose 4-epimerase: galE (C1J05_20335).
  D-Galactonate => 2-Dehydro-3-deoxy-D-galactonate. D-Galactonate <=> 2-Dehydro-3-deoxy-D-galactonate + H2O (R03033, EC 4.2.1.6). Catalysed by galactonate dehydratase: C1J05_03715.
  2-Dehydro-3-deoxy-D-galactonate => 2-Dehydro-3-deoxy-6-phospho-D-galactonate. ATP + 2-Dehydro-3-deoxy-D-galactonate <=> ADP + 2-Dehydro-3-deoxy-6-phospho-D-galactonate (R03387, EC 2.7.1.58). Catalysed by 2-dehydro-3-deoxygalactonokinase: C1J05_18920.
  D-Tagatose 6-phosphate <=> D-Tagatose 1,6-bisphosphate. D-Tagatose 6-phosphate + ATP <=> D-Tagatose 1,6-bisphosphate + ADP (R03236, EC 2.7.1.11). Catalysed by 6-phosphofructokinase 2: C1J05_06300.
  D-Tagatose 6-phosphate <=> D-Tagatose 1,6-bisphosphate. CTP + D-Tagatose 6-phosphate <=> CDP + D-Tagatose 1,6-bisphosphate (R03237, EC 2.7.1.11). Catalysed by 6-phosphofructokinase 2: C1J05_06300.
  D-Tagatose 6-phosphate <=> D-Tagatose 1,6-bisphosphate. UTP + D-Tagatose 6-phosphate <=> UDP + D-Tagatose 1,6-bisphosphate (R03238, EC 2.7.1.11). Catalysed by 6-phosphofructokinase 2: C1J05_06300.
  D-Tagatose 6-phosphate <=> D-Tagatose 1,6-bisphosphate. ITP + D-Tagatose 6-phosphate <=> IDP + D-Tagatose 1,6-bisphosphate (R03239, EC 2.7.1.11). Catalysed by 6-phosphofructokinase 2: C1J05_06300.
  alpha-D-Glucose <=> alpha-D-Glucose 6-phosphate. ATP + alpha-D-Glucose <=> ADP + alpha-D-Glucose 6-phosphate (R01786, EC 2.7.1.2). Catalysed by glucokinase: C1J05_03135.
  D-Glucose 1-phosphate <=> UDP-glucose. UTP + D-Glucose 1-phosphate <=> Diphosphate + UDP-glucose (R00289, EC 2.7.7.9). Catalysed by UTP--glucose-1-phosphate uridylyltransferase: galU (C1J05_20340).
  D-Glucose 1-phosphate <=> alpha-D-Glucose 6-phosphate (R00959, EC 5.4.2.2). Catalysed by phosphomannomutase / phosphoglucomutase: C1J05_16395.
